Pathway: Phosphotransferase system (PTS) - Chlamydia trachomatis RC-L2(s)/3
KEGG pathway ctrw02060
Organism: Chlamydia trachomatis RC-L2(s)/3 (Prokaryotes > Bacteria > Chlamydiota > Chlamydia)
The steps and any description are KEGG's general ones. This genome's genes are matched to them by orthology.
Class: Environmental Information Processing > Membrane transport

The phosphoenolpyruvate (PEP)-dependent phosphotransferase system (PTS) is a major mechanism used by bacteria for uptake of carbohydrates, particularly hexoses, hexitols, and disaccharides, where the source of energy is from PEP. The PTS consists of two general components, enzyme I (EI) and histidine phosphocarrier protein (HPr), and of membrane-bound sugar specific permeases (enzymes II). Each enzyme II (EII) complex consists of one or two hydrophobic integral membrane domains (domains C and D) and two hydrophilic domains (domains A and B). EII complexes may exist as distinct proteins or as a single multidomain protein. The PTS catalyzes the uptake of carbohydrates and their conversion into their respective phosphoesters during transport. There are four successive phosphoryl transfers in the PTS. Initial autophosphorylation of EI, using PEP as a substrate, is followed by transfer of the phosphoryl group from EI to HPr. EIIA catalyzes the self-phosphoryl transfer from HPr after which the phosphoryl group is transferred to histidine or cysteine residues of EIIB. The sugar is transported through the membrane-bound EIIC and is phosphorylated by the appropriate sugar-specific EIIB.

Interactions and regulation (reference wiring, genes placed by orthology)
  CTRC3_01765 [ptsI] activates CTRC3_01770 [ptsH] by phosphorylation.
  Nitrogen is linked to CTRC3_01510 [ptsN]/CTRC3_01515 [ptsN] (relation type not given).

Genes
  CTRC3_01765: phosphoenolpyruvate-protein phosphotransferase [K08483; EC 2.7.3.9]
  CTRC3_01770: phosphocarrier protein HPr [K02784]
  CTRC3_01510: PTS family membrane transport protein IIA subunit [K02806; EC 2.7.1.-]
  CTRC3_01515: PTS-family membrane transport protein IIA component [K02806; EC 2.7.1.-]

Compounds on the reference map, across all species
Pyruvate; D-Glucose; Ascorbate; Phosphoenolpyruvate; Sucrose; D-Glucose 6-phosphate; D-Fructose; D-Galactose; N-Acetyl-D-glucosamine; D-Mannose; Cellobiose; Maltose; Lactose; D-Mannose 6-phosphate; D-Glucosamine; D-Glucosamine 6-phosphate; D-Fructose 1,6-bisphosphate; N-Acetyl-D-glucosamine 6-phosphate; Mannitol; D-Mannitol 1-phosphate; alpha,alpha'-Trehalose 6-phosphate; Nitrogen; D-Sorbitol; alpha,alpha-Trehalose; D-Fructose 1-phosphate; Sorbitol 6-phosphate; D-Galactose 6-phosphate; N-Acetyl-D-galactosamine; Salicin; Sorbose; Chitobiose; Galactitol; D-Glucoside; D-Galactosamine; N-Acetylmuramate; Sorbose 1-phosphate; Maltose 6'-phosphate; 2-Amino-2-deoxy-D-gluconate; 6-Phospho-beta-D-glucosyl-(1,4)-D-glucose; Lactose 6'-phosphate; Arbutin; Arbutin 6-phosphate; Salicin 6-phosphate; Galactitol 1-phosphate; N-Acetyl-D-galactosamine 6-phosphate; D-Galactosamine 6-phosphate; 2-O-(alpha-D-Mannosyl)-D-glycerate; L-Ascorbate 6-phosphate; Fructoselysine; Fructoselysine 6-phosphate; Sucrose 6-phosphate; N-Acetylmuramic acid 6-phosphate; 2-O-(6-Phospho-alpha-mannosyl)-D-glycerate; D-Glucosaminate-6-phosphate; Glucoselysine; Glucoselysine-6-phosphate; N,N'-Diacetylchitobiose 6'-phosphate

Related pathways
  Fructose and mannose metabolism
